Glycerophospholipid metabolism in Lachnoclostridium nov ERR2230115 (part 1 of 2)
Subsystem of AGORA2 Lachnoclostridium nov ERR2230115, a genome-scale metabolic model of Lachnoclostridium nov ERR2230115, version 2.01. It holds 149 reactions and 19 genes.
Reactions are grouped by the subsystem they have in other AGORA2 strains.

1. anteisoheptadecanoyl-UDP-glucosyltransferase (monoglucosyl)
   1,2-Dianteisoheptadecanoyl-sn-glycerol + UDPglucose <-> H+ + Monoglucosyl-1,2 dianteisoheptadecanoylglycerol + UDP  (cytoplasm)
   Genes: ERR2230115.contigs.RAST.CDS.1799

2. anteisoheptadecanoyl-UDP-glucosyltransferase (diglucosyl)
   Monoglucosyl-1,2 dianteisoheptadecanoylglycerol + UDPglucose <-> Diglucosyl-1,2 dianteisoheptadecanoylglycerol + H+ + UDP  (cytoplasm)
   Genes: ERR2230115.contigs.RAST.CDS.1799

3. 14-methyl-hexa-decanoyl-ACP[acyl-carrier-protein] transferase, EC 2.3.1.180
   14-methyl-hexa-decanoyl-ACP + CoA <-> acyl carrier protein + fa12coa,Anteiso-C17:0 CoA Anteisoheptadecanoyl-CoA  (cytoplasm)
   Genes: ERR2230115.contigs.RAST.CDS.3052

4. 2-methylbutanoyl-CoA[acyl-carrier-protein] transferase, EC 2.3.1.180
   2-methylbutanoyl-CoA(4-) + acyl carrier protein <-> 2-methylbutanoyl-ACP,2-methylbutyryl-ACP + CoA  (cytoplasm)
   Genes: ERR2230115.contigs.RAST.CDS.3052

5. 12-methyl-tetra-decanoyl-ACP[acyl-carrier-protein] transferase, EC 2.3.1.180
   12-methyl-tetra-decanoyl-ACP + CoA <-> acyl carrier protein + fa4coa,Anteiso-C15:0 CoA Anteisopentadecanoyl-CoA  (cytoplasm)
   Genes: ERR2230115.contigs.RAST.CDS.3052

6. 2-methylpropionyl-CoA[acyl-carrier-protein] transferase, EC 2.3.1.180
   acyl carrier protein + isobutyryl-CoA(4-) <-> 2-methylpropionyl-ACP,isobutyryl-ACP + CoA  (cytoplasm)
   Genes: ERR2230115.contigs.RAST.CDS.3052

7. 14-methyl-pentadecanoyl-ACP[acyl-carrier-protein] transferase, EC 2.3.1.180
   14-methyl-pentadecanoyl-ACP + CoA <-> acyl carrier protein + fa6coa,Iso-C16:0 CoA Isohexadecanoyl-CoA  (cytoplasm)
   Genes: ERR2230115.contigs.RAST.CDS.3052

8. 15-methyl-hexa-decanoyl-ACP[acyl-carrier-protein] transferase, EC 2.3.1.180
   15-methyl-hexa-decanoyl-ACP + CoA <-> acyl carrier protein + fa11coa, Iso-C17:0 CoA Isoheptadecanoyl-CoA  (cytoplasm)
   Genes: ERR2230115.contigs.RAST.CDS.3052

9. 13-methyl-tetra-decanoyl-ACP[acyl-carrier-protein] transferase, EC 2.3.1.180
   13-methyl-tetra-decanoyl-ACP + CoA <-> acyl carrier protein + fa3coa,Iso-C15:0 CoA Isopentadecanoyl-CoA  (cytoplasm)
   Genes: ERR2230115.contigs.RAST.CDS.3052

10. 12-methyl-tridecanoyl-ACP[acyl-carrier-protein] transferase, EC 2.3.1.180
   12-methyl-tridecanoyl-ACP + CoA <-> acyl carrier protein + fa1coa,Iso-C14:0 CoA Isotetradecanoyl-CoA  (cytoplasm)
   Genes: ERR2230115.contigs.RAST.CDS.3052

11. 3-methylbutanoyl-CoA[acyl-carrier-protein] transferase, EC 2.3.1.180
   acyl carrier protein + Isovaleryl-CoA <-> 3-methylbutanoyl-ACP,isovaleryl-ACP + CoA  (cytoplasm)
   Genes: ERR2230115.contigs.RAST.CDS.3052

12. hexadecanoyl-ACP[acyl-carrier-protein] transferase, EC 2.3.1.180
   CoA + Palmitoyl-ACP (n-C16:0ACP) <-> acyl carrier protein + Palmitoyl-CoA (n-C16:0CoA)  (cytoplasm)
   Genes: ERR2230115.contigs.RAST.CDS.3052

13. stearyl-ACP[acyl-carrier-protein] transferase, EC 2.3.1.180
   CoA + Octadecanoyl-ACP (n-C18:0ACP) <-> acyl carrier protein + Stearoyl-CoA (n-C18:0CoA)  (cytoplasm)
   Genes: ERR2230115.contigs.RAST.CDS.3052

14. tetradecanoyl-ACP[acyl-carrier-protein] transferase, EC 2.3.1.180
   CoA + Myristoyl-ACP (n-C14:0ACP) <-> acyl carrier protein + Tetradecanoyl-CoA (n-C14:0CoA)  (cytoplasm)
   Genes: ERR2230115.contigs.RAST.CDS.3052

15. myristoyl-1-acylglycerol-3-phosphate O-acyltransferase, EC 2.3.1.51
   1-tetradecanoyl-sn-glycerol 3-phosphate + Tetradecanoyl-CoA (n-C14:0CoA) -> CoA + 1,2-ditetradecanoyl-sn-glycerol 3-phosphate  (cytoplasm)
   Genes: ERR2230115.contigs.RAST.CDS.2598

16. CDP-diacylglycerol synthetase (n-C14:0), EC 2.7.7.41
   CTP + H+ + 1,2-ditetradecanoyl-sn-glycerol 3-phosphate -> CDP-1,2-ditetradecanoylglycerol + Diphosphate  (cytoplasm)
   Genes: ERR2230115.contigs.RAST.CDS.1773

17. Phosphatidylglycerol synthase (n-C14:0), EC 2.7.8.5
   CDP-1,2-ditetradecanoylglycerol + Glycerol 3-phosphate -> CMP + H+ + Phosphatidylglycerophosphate (ditetradecanoyl, n-C14:0)  (cytoplasm)
   Genes: ERR2230115.contigs.RAST.CDS.2944 or ERR2230115.contigs.RAST.CDS.2183

18. phosphatidylglycerol phosphate phosphatase (n-C14:0), EC 3.1.3.27
   H2O + Phosphatidylglycerophosphate (ditetradecanoyl, n-C14:0) -> Phosphatidylglycerol (ditetradecanoyl, n-C14:0) + phosphate  (cytoplasm)
   Genes: ERR2230115.contigs.RAST.CDS.2680

19. myristoyl-cardiolipin synthase, EC 2.7.8.-
   2 Phosphatidylglycerol (ditetradecanoyl, n-C14:0) <-> cardiolipin (tetratetradecanoyl, n-C14:0) + Glycerol  (cytoplasm)
   Genes: ERR2230115.contigs.RAST.CDS.2188 or ERR2230115.contigs.RAST.CDS.1065 or ERR2230115.contigs.RAST.CDS.865

20. palmitoyl-cardiolipin synthase, EC 2.7.8.-
   2 Phosphatidylglycerol (dihexadecanoyl, n-C16:0) <-> cardiolipin (tetrahexadecanoyl, n-C16:0) + Glycerol  (cytoplasm)
   Genes: ERR2230115.contigs.RAST.CDS.1065 or ERR2230115.contigs.RAST.CDS.865 or ERR2230115.contigs.RAST.CDS.2188

21. stearoyl-cardiolipin synthase, EC 2.7.8.-
   2 Phosphatidylglycerol (dioctadecanoyl, n-C18:0) <-> cardiolipin (tetraoctadecanoyl, n-C18:0) + Glycerol  (cytoplasm)
   Genes: ERR2230115.contigs.RAST.CDS.865 or ERR2230115.contigs.RAST.CDS.1065 or ERR2230115.contigs.RAST.CDS.2188

22. anteisopentadecanoyl-cardiolipin synthase, EC 2.7.8.-
   2 Phosphatidylglycerol (12-methyl-tetradecanoyl, anteiso-C15) <-> cardiolipin (12-methyl-tetradecanoyl, anteiso-C15) + Glycerol  (cytoplasm)
   Genes: ERR2230115.contigs.RAST.CDS.865 or ERR2230115.contigs.RAST.CDS.1065 or ERR2230115.contigs.RAST.CDS.2188

23. anteisoheptadecanoyl-cardiolipin synthase, EC 2.7.8.-
   2 Phosphatidylglycerol (14-methyl-hexadecanoyl, anteiso-C17) <-> cardiolipin (14-methyl-hexadecanoyl, anteiso-C17) + Glycerol  (cytoplasm)
   Genes: ERR2230115.contigs.RAST.CDS.2188 or ERR2230115.contigs.RAST.CDS.865 or ERR2230115.contigs.RAST.CDS.1065

24. isotetradecanoyl-cardiolipin synthase, EC 2.7.8.-
   2 Phosphatidylglycerol (12-methyltridecanoyl, iso-C14) <-> cardiolipin (12-methyl-tridecanoyl, iso-C14) + Glycerol  (cytoplasm)
   Genes: ERR2230115.contigs.RAST.CDS.2188 or ERR2230115.contigs.RAST.CDS.1065 or ERR2230115.contigs.RAST.CDS.865

25. isopentadecanoyl-cardiolipin synthase, EC 2.7.8.-
   2 Phosphatidylglycerol (13-methyltetradecanoyl, iso-C15) <-> cardiolipin (13-methyl-tetradecanoyl, iso-C15) + Glycerol  (cytoplasm)
   Genes: ERR2230115.contigs.RAST.CDS.2188 or ERR2230115.contigs.RAST.CDS.1065 or ERR2230115.contigs.RAST.CDS.865

26. isohexadecanoyl-cardiolipin synthase, EC 2.7.8.-
   2 Phosphatidylglycerol (14-methylpentadecanoyl, iso-C16) <-> cardiolipin (14-methyl-pentadecanoyl, iso-C16) + Glycerol  (cytoplasm)
   Genes: ERR2230115.contigs.RAST.CDS.2188 or ERR2230115.contigs.RAST.CDS.1065 or ERR2230115.contigs.RAST.CDS.865

27. isoheptadecanoyl-cardiolipin synthase, EC 2.7.8.-
   2 Phosphatidylglycerol (15-methyl-hexadecanoyl, iso-C17) <-> cardiolipin (15-methyl-hexadecanoyl, iso-C17) + Glycerol  (cytoplasm)
   Genes: ERR2230115.contigs.RAST.CDS.865 or ERR2230115.contigs.RAST.CDS.1065 or ERR2230115.contigs.RAST.CDS.2188

28. Glycerol dehydrogenase, EC 1.1.1.6
   Glycerol + NAD+ -> glycerone + H+ + NADH  (cytoplasm)
   Genes: ERR2230115.contigs.RAST.CDS.48

29. Glycerol Kinase, EC 2.7.1.30
   ATP + Glycerol -> ADP + Glycerol 3-phosphate + H+  (cytoplasm)
   Genes: ERR2230115.contigs.RAST.CDS.3011

30. glycerol-3-phosphate acyltransferase (C12:0), EC 2.3.1.15
   Dodecanoyl-ACP (n-C12:0ACP) + Glycerol 3-phosphate -> 1-acyl-sn-glycerol 3-phosphate(2-) + acyl carrier protein  (cytoplasm)
   Genes: ERR2230115.contigs.RAST.CDS.1977 and (ERR2230115.contigs.RAST.CDS.293 or ERR2230115.contigs.RAST.CDS.1800)

31. 1-tetradecanoyl-sn-glycerol 3-phosphate O-acyltransferase (n-C12:0), EC 2.3.1.51
   1-acyl-sn-glycerol 3-phosphate(2-) + Dodecanoyl-ACP (n-C12:0ACP) -> acyl carrier protein + 1,2-didodecanoyl-sn-glycerol 3-phosphate  (cytoplasm)
   Genes: ERR2230115.contigs.RAST.CDS.2598

32. CDP-diacylglycerol synthetase (n-C12:0), EC 2.7.7.41
   CTP + H+ + 1,2-didodecanoyl-sn-glycerol 3-phosphate -> CDP-1,2-didodecanoylglycerol + Diphosphate  (cytoplasm)
   Genes: ERR2230115.contigs.RAST.CDS.1773

33. Phosphatidylglycerol synthase (n-C12:0), EC 2.7.8.5
   CDP-1,2-didodecanoylglycerol + Glycerol 3-phosphate -> CMP + H+ + Phosphatidylglycerophosphate (didodecanoyl, n-C12:0)  (cytoplasm)
   Genes: ERR2230115.contigs.RAST.CDS.2944 or ERR2230115.contigs.RAST.CDS.2183

34. phosphatidylglycerol phosphate phosphatase (n-C14:0), EC 3.1.3.27
   H2O + Phosphatidylglycerophosphate (didodecanoyl, n-C12:0) -> Phosphatidylglycerol (didodecanoyl, n-C12:0) + phosphate  (cytoplasm)
   Genes: ERR2230115.contigs.RAST.CDS.2680

35. Lysophospholipase L1 (2-acylglycerophosphotidate, n-C12:0), EC 3.1.1.5
   1-acyl-sn-glycerol 3-phosphate(2-) + H2O -> laurate + Glycerol 3-phosphate + H+  (cytoplasm)
   Genes: ERR2230115.contigs.RAST.CDS.521

36. glycerol-3-phosphate acyltransferase (C14:0), EC 2.3.1.15
   Glycerol 3-phosphate + Myristoyl-ACP (n-C14:0ACP) -> 1-tetradecanoyl-sn-glycerol 3-phosphate + acyl carrier protein  (cytoplasm)
   Genes: (ERR2230115.contigs.RAST.CDS.293 or ERR2230115.contigs.RAST.CDS.1800) and ERR2230115.contigs.RAST.CDS.1977

37. 1-tetradecanoyl-sn-glycerol 3-phosphate O-acyltransferase (n-C14:0), EC 2.3.1.51
   1-tetradecanoyl-sn-glycerol 3-phosphate + Myristoyl-ACP (n-C14:0ACP) -> acyl carrier protein + 1,2-ditetradecanoyl-sn-glycerol 3-phosphate  (cytoplasm)
   Genes: ERR2230115.contigs.RAST.CDS.2598

38. Lysophospholipase L1 (2-acylglycerophosphotidate, n-C14:0), EC 3.1.1.5
   1-tetradecanoyl-sn-glycerol 3-phosphate + H2O -> Glycerol 3-phosphate + H+ + tetradecanoate (n-C14:0)  (cytoplasm)
   Genes: ERR2230115.contigs.RAST.CDS.521

39. glycerol-3-phosphate acyltransferase (C14:1), EC 2.3.1.15
   Glycerol 3-phosphate + cis-tetradec-7-enoyl-[acyl-carrier protein] (n-C14:1) -> 1-tetradec-7-enoyl-sn-glycerol 3-phosphate + acyl carrier protein  (cytoplasm)
   Genes: ERR2230115.contigs.RAST.CDS.1977 and (ERR2230115.contigs.RAST.CDS.1800 or ERR2230115.contigs.RAST.CDS.293)

40. 1-tetradec-7-enoyl-sn-glycerol 3-phosphate O-acyltransferase (n-C14:1), EC 2.3.1.51
   1-tetradec-7-enoyl-sn-glycerol 3-phosphate + cis-tetradec-7-enoyl-[acyl-carrier protein] (n-C14:1) -> acyl carrier protein + 1,2-ditetradec-7-enoyl-sn-glycerol 3-phosphate  (cytoplasm)
   Genes: ERR2230115.contigs.RAST.CDS.2598

41. CDP-diacylglycerol synthetase (n-C14:1), EC 2.7.7.41
   CTP + H+ + 1,2-ditetradec-7-enoyl-sn-glycerol 3-phosphate -> CDP-1,2-ditetradec-7-enoylglycerol + Diphosphate  (cytoplasm)
   Genes: ERR2230115.contigs.RAST.CDS.1773

42. Phosphatidylglycerol synthase (n-C14:1), EC 2.7.8.5
   CDP-1,2-ditetradec-7-enoylglycerol + Glycerol 3-phosphate -> CMP + H+ + Phosphatidylglycerophosphate (ditetradec-7-enoyl, n-C14:1)  (cytoplasm)
   Genes: ERR2230115.contigs.RAST.CDS.2944 or ERR2230115.contigs.RAST.CDS.2183

43. phosphatidylglycerol phosphate phosphatase (n-C14:1), EC 3.1.3.27
   H2O + Phosphatidylglycerophosphate (ditetradec-7-enoyl, n-C14:1) -> Phosphatidylglycerol (ditetradec-7-enoyl, n-C14:1) + phosphate  (cytoplasm)
   Genes: ERR2230115.contigs.RAST.CDS.2680

44. Lysophospholipase L1 (2-acylglycerophosphotidate, n-C14:1), EC 3.1.1.5
   1-tetradec-7-enoyl-sn-glycerol 3-phosphate + H2O -> Glycerol 3-phosphate + H+ + tetradecenoate (n-C14:1)  (cytoplasm)
   Genes: ERR2230115.contigs.RAST.CDS.521

45. glycerol-3-phosphate acyltransferase (C16:0), EC 2.3.1.15
   Glycerol 3-phosphate + Palmitoyl-ACP (n-C16:0ACP) -> 1-hexadecanoyl-sn-glycerol 3-phosphate + acyl carrier protein  (cytoplasm)
   Genes: ERR2230115.contigs.RAST.CDS.1977 and (ERR2230115.contigs.RAST.CDS.1800 or ERR2230115.contigs.RAST.CDS.293)

46. palmitoyl-1-acylglycerol-3-phosphate O-acyltransferase, EC 2.3.1.51
   1-hexadecanoyl-sn-glycerol 3-phosphate + Palmitoyl-CoA (n-C16:0CoA) -> CoA + 1,2-dihexadecanoyl-sn-glycerol 3-phosphate  (cytoplasm)
   Genes: ERR2230115.contigs.RAST.CDS.2598

47. CDP-diacylglycerol synthetase (n-C16:0), EC 2.7.7.41
   CTP + H+ + 1,2-dihexadecanoyl-sn-glycerol 3-phosphate -> CDP-1,2-dihexadecanoylglycerol + Diphosphate  (cytoplasm)
   Genes: ERR2230115.contigs.RAST.CDS.1773

48. Phosphatidylglycerol synthase (n-C16:0), EC 2.7.8.5
   CDP-1,2-dihexadecanoylglycerol + Glycerol 3-phosphate -> CMP + H+ + Phosphatidylglycerophosphate (dihexadecanoyl, n-C16:0)  (cytoplasm)
   Genes: ERR2230115.contigs.RAST.CDS.2183 or ERR2230115.contigs.RAST.CDS.2944

49. phosphatidylglycerol phosphate phosphatase (n-C16:0), EC 3.1.3.27
   H2O + Phosphatidylglycerophosphate (dihexadecanoyl, n-C16:0) -> Phosphatidylglycerol (dihexadecanoyl, n-C16:0) + phosphate  (cytoplasm)
   Genes: ERR2230115.contigs.RAST.CDS.2680

50. 1-hexadecanoyl-sn-glycerol 3-phosphate O-acyltransferase (n-C16:0), EC 2.3.1.51
   1-hexadecanoyl-sn-glycerol 3-phosphate + Palmitoyl-ACP (n-C16:0ACP) -> acyl carrier protein + 1,2-dihexadecanoyl-sn-glycerol 3-phosphate  (cytoplasm)
   Genes: ERR2230115.contigs.RAST.CDS.2598

51. Lysophospholipase L1 (2-acylglycerophosphotidate, n-C16:0), EC 3.1.1.5
   1-hexadecanoyl-sn-glycerol 3-phosphate + H2O -> Glycerol 3-phosphate + H+ + Hexadecanoate (n-C16:0)  (cytoplasm)
   Genes: ERR2230115.contigs.RAST.CDS.521

52. glycerol-3-phosphate acyltransferase (C16:1), EC 2.3.1.15
   Glycerol 3-phosphate + cis-hexadec-9-enoyl-[acyl-carrier protein] (n-C16:1) -> 1-hexadec-9-enoyl-sn-glycerol 3-phosphate + acyl carrier protein  (cytoplasm)
   Genes: ERR2230115.contigs.RAST.CDS.1977 and (ERR2230115.contigs.RAST.CDS.1800 or ERR2230115.contigs.RAST.CDS.293)

53. 1-hexadec-7-enoyl-sn-glycerol 3-phosphate O-acyltransferase (n-C16:1), EC 2.3.1.51
   1-hexadec-9-enoyl-sn-glycerol 3-phosphate + cis-hexadec-9-enoyl-[acyl-carrier protein] (n-C16:1) -> acyl carrier protein + 1,2-dihexadec-9-enoyl-sn-glycerol 3-phosphate  (cytoplasm)
   Genes: ERR2230115.contigs.RAST.CDS.2598

54. CDP-diacylglycerol synthetase (n-C16:1), EC 2.7.7.41
   CTP + H+ + 1,2-dihexadec-9-enoyl-sn-glycerol 3-phosphate -> CDP-1,2-dihexadec-9-enoylglycerol + Diphosphate  (cytoplasm)
   Genes: ERR2230115.contigs.RAST.CDS.1773

55. Phosphatidylglycerol synthase (n-C16:1), EC 2.7.8.5
   CDP-1,2-dihexadec-9-enoylglycerol + Glycerol 3-phosphate -> CMP + H+ + Phosphatidylglycerophosphate (dihexadec-9-enoyl, n-C16:1)  (cytoplasm)
   Genes: ERR2230115.contigs.RAST.CDS.2183 or ERR2230115.contigs.RAST.CDS.2944

56. phosphatidylglycerol phosphate phosphatase (n-C16:1), EC 3.1.3.27
   H2O + Phosphatidylglycerophosphate (dihexadec-9-enoyl, n-C16:1) -> Phosphatidylglycerol (dihexadec-9-enoyl, n-C16:1) + phosphate  (cytoplasm)
   Genes: ERR2230115.contigs.RAST.CDS.2680

57. Lysophospholipase L1 (2-acylglycerophosphotidate, n-C16:1), EC 3.1.1.5
   1-hexadec-9-enoyl-sn-glycerol 3-phosphate + H2O -> Glycerol 3-phosphate + H+ + Hexadecenoate (n-C16:1)  (cytoplasm)
   Genes: ERR2230115.contigs.RAST.CDS.521

58. glycerol-3-phosphate acyltransferase (C18:0), EC 2.3.1.15
   Glycerol 3-phosphate + Octadecanoyl-ACP (n-C18:0ACP) -> 1-octadecanoyl-sn-glycerol 3-phosphate + acyl carrier protein  (cytoplasm)
   Genes: (ERR2230115.contigs.RAST.CDS.293 or ERR2230115.contigs.RAST.CDS.1800) and ERR2230115.contigs.RAST.CDS.1977

59. stearoyl-1-acylglycerol-3-phosphate O-acyltransferase, EC 2.3.1.51
   1-octadecanoyl-sn-glycerol 3-phosphate + Stearoyl-CoA (n-C18:0CoA) -> CoA + 1,2-dioctadecanoyl-sn-glycerol 3-phosphate  (cytoplasm)
   Genes: ERR2230115.contigs.RAST.CDS.2598

60. CDP-diacylglycerol synthetase (n-C18:0), EC 2.7.7.41
   CTP + H+ + 1,2-dioctadecanoyl-sn-glycerol 3-phosphate -> CDP-1,2-dioctadecanoylglycerol + Diphosphate  (cytoplasm)
   Genes: ERR2230115.contigs.RAST.CDS.1773

61. Phosphatidylglycerol synthase (n-C18:0), EC 2.7.8.5
   CDP-1,2-dioctadecanoylglycerol + Glycerol 3-phosphate -> CMP + H+ + Phosphatidylglycerophosphate (dioctadecanoyl, n-C18:0)  (cytoplasm)
   Genes: ERR2230115.contigs.RAST.CDS.2944 or ERR2230115.contigs.RAST.CDS.2183

62. phosphatidylglycerol phosphate phosphatase (n-C18:0), EC 3.1.3.27
   H2O + Phosphatidylglycerophosphate (dioctadecanoyl, n-C18:0) -> Phosphatidylglycerol (dioctadecanoyl, n-C18:0) + phosphate  (cytoplasm)
   Genes: ERR2230115.contigs.RAST.CDS.2680

63. Phosphatidylserine syntase (n-C18:0), EC 2.7.8.8
   CDP-1,2-dioctadecanoylglycerol + L-serine -> CMP + H+ + phosphatidylserine (dioctadecanoyl, n-C18:0)  (cytoplasm)

64. Phosphatidylserine decarboxylase (n-C18:0), EC 4.1.1.65
   H+ + phosphatidylserine (dioctadecanoyl, n-C18:0) -> CO2 + phosphatidylethanolamine (dioctadecanoyl, n-C18:0)  (cytoplasm)

65. 1-octadecanoyl-sn-glycerol 3-phosphate O-acyltransferase (n-C18:0), EC 2.3.1.51
   1-octadecanoyl-sn-glycerol 3-phosphate + Octadecanoyl-ACP (n-C18:0ACP) -> acyl carrier protein + 1,2-dioctadecanoyl-sn-glycerol 3-phosphate  (cytoplasm)
   Genes: ERR2230115.contigs.RAST.CDS.2598

66. Lysophospholipase L1 (2-acylglycerophosphotidate, n-C18:0), EC 3.1.1.5
   1-octadecanoyl-sn-glycerol 3-phosphate + H2O -> Glycerol 3-phosphate + H+ + octadecanoate (n-C18:0)  (cytoplasm)
   Genes: ERR2230115.contigs.RAST.CDS.521

67. glycerol-3-phosphate acyltransferase (C18:1), EC 2.3.1.15
   Glycerol 3-phosphate + cis-octadec-11-enoyl-[acyl-carrier protein] (n-C18:1) -> 1-octadec-11-enoyl-sn-glycerol 3-phosphate + acyl carrier protein  (cytoplasm)
   Genes: (ERR2230115.contigs.RAST.CDS.293 or ERR2230115.contigs.RAST.CDS.1800) and ERR2230115.contigs.RAST.CDS.1977

68. 1-octadec-7-enoyl-sn-glycerol 3-phosphate O-acyltransferase (n-C18:1), EC 2.3.1.51
   1-octadec-11-enoyl-sn-glycerol 3-phosphate + cis-octadec-11-enoyl-[acyl-carrier protein] (n-C18:1) -> acyl carrier protein + 1,2-dioctadec-11-enoyl-sn-glycerol 3-phosphate  (cytoplasm)
   Genes: ERR2230115.contigs.RAST.CDS.2598

69. CDP-diacylglycerol synthetase (n-C18:1), EC 2.7.7.41
   CTP + H+ + 1,2-dioctadec-11-enoyl-sn-glycerol 3-phosphate -> CDP-1,2-dioctadec-11-enoylglycerol + Diphosphate  (cytoplasm)
   Genes: ERR2230115.contigs.RAST.CDS.1773

70. Phosphatidylglycerol synthase (n-C18:1), EC 2.7.8.5
   CDP-1,2-dioctadec-11-enoylglycerol + Glycerol 3-phosphate -> CMP + H+ + Phosphatidylglycerophosphate (dioctadec-11-enoyl, n-C18:1)  (cytoplasm)
   Genes: ERR2230115.contigs.RAST.CDS.2183 or ERR2230115.contigs.RAST.CDS.2944

71. phosphatidylglycerol phosphate phosphatase (n-C18:1), EC 3.1.3.27
   H2O + Phosphatidylglycerophosphate (dioctadec-11-enoyl, n-C18:1) -> Phosphatidylglycerol (dioctadec-11-enoyl, n-C18:1) + phosphate  (cytoplasm)
   Genes: ERR2230115.contigs.RAST.CDS.2680

72. Lysophospholipase L1 (2-acylglycerophosphotidate, n-C18:1), EC 3.1.1.5
   1-octadec-11-enoyl-sn-glycerol 3-phosphate + H2O -> Glycerol 3-phosphate + H+ + octadecenoate (n-C18:1)  (cytoplasm)
   Genes: ERR2230115.contigs.RAST.CDS.521

73. anteisopentadecanoyl-glycerol-3-phosphate O-acyltransferase, EC 2.3.1.15
   fa4coa,Anteiso-C15:0 CoA Anteisopentadecanoyl-CoA + Glycerol 3-phosphate + H+ -> 1-anteisopentadecanoyl-sn-glycerol 3-phosphate (12-methyl-tetradecanoyl, anteiso-C15) + CoA  (cytoplasm)
   Genes: ERR2230115.contigs.RAST.CDS.1977 and (ERR2230115.contigs.RAST.CDS.1800 or ERR2230115.contigs.RAST.CDS.293)

74. anteisopentadecanoyl-1-acylglycerol-3-phosphate O-acyltransferase, EC 2.3.1.51
   1-anteisopentadecanoyl-sn-glycerol 3-phosphate (12-methyl-tetradecanoyl, anteiso-C15) + fa4coa,Anteiso-C15:0 CoA Anteisopentadecanoyl-CoA -> CoA + H+ + 1,2-dianteisopentadecanoyl-sn-glycerol 3-phosphate (12-methyl-tetradecanoyl, anteiso-C15)  (cytoplasm)
   Genes: ERR2230115.contigs.RAST.CDS.2598

75. anteisopentadecanoyl-phosphatidate cytidylyltransferase, EC 2.7.7.41
   CTP + H+ + 1,2-dianteisopentadecanoyl-sn-glycerol 3-phosphate (12-methyl-tetradecanoyl, anteiso-C15) -> CDP-1,2-dianteisopentadecanoylglycerol (12-methyl-tetradecanoyl, anteiso-C15) + Diphosphate  (cytoplasm)
   Genes: ERR2230115.contigs.RAST.CDS.1773

76. anteisopentadecanoyl-CDPdiacylglycerolsn-glycerol-3-phosphate 3-phosphatidyltransferase, EC 2.7.8.5
   CDP-1,2-dianteisopentadecanoylglycerol (12-methyl-tetradecanoyl, anteiso-C15) + Glycerol 3-phosphate -> CMP + H+ + Phosphatidylglycerophosphate (12-methyl-tetradecanoyl, anteiso-C15)  (cytoplasm)
   Genes: ERR2230115.contigs.RAST.CDS.2183 or ERR2230115.contigs.RAST.CDS.2944